# Starch and sucrose metabolism - Sphingomonas sp. LM7
KEGG pathway splm00500
Organism: Sphingomonas sp. LM7 (Prokaryotes > Bacteria > Alphaproteobacteria > Sphingomonas)
Projected from a reference pathway through KEGG orthologs, so not all of it need apply to this organism.
Class: Metabolism > Carbohydrate metabolism

Reactions
  D-Glucose 1-phosphate => UDP-glucose. UTP + D-Glucose 1-phosphate <=> Diphosphate + UDP-glucose (R00289, EC 2.7.7.9). Catalysed by UTP--glucose-1-phosphate uridylyltransferase: BXU08_00445, BXU08_19525.
  UDP-glucose => Amylose. UDP-glucose + Amylose <=> UDP + Amylose (R00292, EC 2.4.1.11). Catalysed by glycogen synthase: BXU08_08800.
  D-Glucose 1-phosphate => CDP-glucose. CTP + D-Glucose 1-phosphate <=> Diphosphate + CDP-glucose (R00956, EC 2.7.7.33). Catalysed by glucose-1-phosphate cytidylyltransferase: BXU08_18345.
  D-Glucose => D-Glucose 6-phosphate. ATP + D-Glucose <=> ADP + D-Glucose 6-phosphate (R00299, EC 2.7.1.2). Catalysed by glucokinase: BXU08_06150, BXU08_08860.
  D-Glucose 6-phosphate <=> D-Fructose 6-phosphate (R00771, EC 5.3.1.9). Catalysed by glucose-6-phosphate isomerase: BXU08_17090.
  Cellobiose => D-Glucose. Cellobiose + H2O <=> 2 D-Glucose (R00306, EC 3.2.1.21). Catalysed by beta-glucosidase: BXU08_08455, BXU08_08550, BXU08_08570, BXU08_15360.
  Cellulose => Cellodextrin. Cellulose + H2O <=> Cellulose + Cellodextrin (R11307, EC 3.2.1.4). Catalysed by endoglucanase: BXU08_08460, BXU08_11160.
  Cellodextrin => Cellobiose + D-Glucose. Cellodextrin + (n-2) H2O <=> (n-2) D-Glucose + Cellobiose (R02887, EC 3.2.1.21). Catalysed by beta-glucosidase: BXU08_08455, BXU08_08550, BXU08_08570, BXU08_15360.
  Cellodextrin <=> Cellobiose (R11308, EC 3.2.1.4). Catalysed by endoglucanase: BXU08_08460, BXU08_11160.
  Maltose => D-Glucose. Maltose + H2O <=> 2 D-Glucose (R00028, EC 3.2.1.20). Catalysed by alpha-glucosidase: BXU08_03190, BXU08_15840, BXU08_16220.
  Sucrose => D-Glucose + D-Fructose. Sucrose + H2O <=> D-Fructose + D-Glucose (R00801, EC 3.2.1.20). Catalysed by alpha-glucosidase: BXU08_03190, BXU08_15840, BXU08_16220.
  D-Fructose => D-Fructose 6-phosphate. ATP + D-Fructose <=> ADP + D-Fructose 6-phosphate (R00760, EC 2.7.1.4). Catalysed by fructokinase: BXU08_10100.
  beta-D-Glucoside => D-Glucose. beta-D-Glucoside + H2O <=> D-Glucose + ROH (R03527, EC 3.2.1.21). Catalysed by beta-glucosidase: BXU08_08455, BXU08_08550, BXU08_08570, BXU08_15360.
